One subsystem of AGORA2 Escherichia coli O104 H4 str Ec11 4987, a genome-scale metabolic model of Escherichia coli O104 H4 str Ec11 4987, version 2.01: 7 reactions and 7 genes.

- CMP-N-acetyl-beta-neuraminate(2-) + alpha-N-acetylneuraminosyl-(2->3)-beta-D-galactosyl-(1->4)-beta-D-glucosylceramide(1-) <-> CMP + GD3 + H+ in the cytosol. CMP-N-acetylneuraminate:alpha-N-acetylneuraminyl-2,3-beta-D-galactoside alpha-2,8-N-acetylneuraminyltransferase, encoded by BAE69_RS19025 or WP_000347235.1.
- alpha-N-Acetylneuraminyl-2,3-beta-D-galactosyl-R + CMP-N-acetyl-beta-neuraminate(2-) <-> alpha-N-Acetylneuraminyl-2,8-alpha-N-acetylneuraminyl-2,3-beta-D- galactosyl-R + CMP + H+ in the cytosol. CMP-N-acetylneuraminate:alpha-N-acetylneuraminyl-2,3-beta-D-galactoside alpha-2,8-N-acetylneuraminyltransferase, encoded by BAE69_RS19025 or WP_000347235.1.
- N-acetylneuraminate + GT1b <-> GQ1 + H2O in the cytosol. Acylneuraminyl hydrolase, encoded by WP_000871517.1.
- N-acetylneuraminate + D-galactosyl-N-acylsphingosine + H+ <-> N-Acetylneuraminyl-Galactosylceramide + H2O in the cytosol. Acylneuraminyl hydrolase, encoded by WP_000871517.1.
- D-galactopyranose 1-phosphate + H2O <-> L-Galactose + phosphate in the cytosol. beta-L-galactose-1-phosphate phosphohydrolase, encoded by WP_001299673.1.
- ganglioside GM1 + H2O <-> N-Acetyl-D-galactosaminyl-1,4-beta-N-acetylneuraminyl-2,3-alpha-D- galactosyl-1,4-beta-D-glucosylceramide + D-Galactose in the cytosol. D-Galactosyl-N-acetyl-D-galactosaminyl-(N-acetylneuraminyl)-D- galactosyl-D-glucosylceramide galactohydrolase, encoded by BAE69_RS18660.
- D-Galactosyl-1,4-beta-D-glucosyl-R + UDP-D-galactose(2-) <-> D-Galactosyl-1,3-beta-D-galactosyl-1,4-beta-D-glucosyl-R + H+ + UDP in the cytosol. UDP-alpha-D-galactose:D-galactosyl-(1->4)-beta-D-glucosyl-R 3-beta-galactosyltransferase, encoded by BAE69_RS17735 or WP_000139667.1.

Genes: BAE69_RS19025, WP_000347235.1, WP_000871517.1, WP_001299673.1, BAE69_RS18660, BAE69_RS17735, WP_000139667.1

Subsystem: N-glycan degradation